Phenylalanine metabolism in Helicobacter pylori Aklavik86
Subsystem of 1055532.3 (emmamglass/PATHGENN), a genome-scale metabolic model of Helicobacter pylori Aklavik86. It holds 6 reactions and 6 genes.
The model file names no subsystems; reactions are grouped by the subsystem or pathway that their identifiers have in BiGG, VMH, KEGG or MetaCyc, so a group may be only a fragment of its pathway.
The model names genes by KEGG entries, such as crx:CRECT_1183. These are probably homologs, not this organism's own genes.

- 2-Hydroxy-6-ketononatrienedioate + H2O => H+ + Fumarate + Oxopent-4-enoate in the cytosol. 2-hydroxy-6-ketononotrienedioate hydrolase (EC 3.7.1.-, 3.7.1.14), encoded by crx:CRECT_1183.
- Oxopent-4-enoate + H2O <=> 4-Hydroxy-2-oxovalerate in the cytosol. 2-oxopent-4-enoate hydratase (EC 4.2.1.80), encoded by ebw:BWG_0239.
- 2-Hydroxy-6-oxonona-2,4-diene-1,9-dioate + H2O => Succinate + H+ + Oxopent-4-enoate in the cytosol. 2-Hydroxy-6-Oxonona-2,4-Diene-1,9-Dioate Succinylhydrolase (EC 3.7.1.-, 3.7.1.14), encoded by crx:CRECT_1183.
- Phenylpyruvate + L-Glutamate <=> L-Phenylalanine + 2-Oxoglutarate in the cytosol. Phenylalanine Transaminase (EC 2.6.1.1, 2.6.1.5, 2.6.1.57), encoded by mdv:C5Q96_00430 or hpyk:HPAKL86_04320.
- 2-Phenylacetamide + H2O + H+ <=> NH3 + PACT in the cytosol. 2-phenylacetamide amidohydrolase (EC 3.5.1.4), encoded by vei:Veis_0353.
- PACT + ATP + CoA => Phenylacetyl-CoA + PPi + AMP + 2 H+ in the cytosol. Phenylacetate-Coa Ligase (EC 6.2.1.30), encoded by dwd:DSCW_47150.